Cardiolipin Biosynthesis CL(i-12:0/18:0/a-25:0/a-25:0) (SMP0320328)

Organism: Mus musculus
Category: Metabolite Pathway / Metabolic

Description:
Cardiolipin (CL) is an important component of the inner mitochondrial membrane where it constitutes about 20% of the total lipid composition. It is essential for the optimal function of numerous enzymes that are involved in mitochondrial energy metabolism (Wikipedia). Cardiolipin biosynthesis occurs mainly in the mitochondria, but there also exists an alternative synthesis route for CDP-diacylglycerol that takes place in the endoplasmic reticulum. This second route may supplement this pathway. All membrane-localized enzymes are coloured dark green in the image. First, dihydroxyacetone phosphate (or glycerone phosphate) from glycolysis is used by the cytosolic enzyme glycerol-3-phosphate dehydrogenase [NAD(+)] to synthesize sn-glycerol 3-phosphate. Second, the mitochondrial outer membrane enzyme glycerol-3-phosphate acyltransferase esterifies an acyl-group to the sn-1 position of sn-glycerol 3-phosphate to form 1-acyl-sn-glycerol 3-phosphate (lysophosphatidic acid or LPA). Third, the enzyme 1-acyl-sn-glycerol-3-phosphate acyltransferase converts LPA into phosphatidic acid (PA or 1,2-diacyl-sn-glycerol 3-phosphate) by esterifying an acyl-group to the sn-2 position of the glycerol backbone. PA is then transferred to the inner mitochondrial membrane to continue cardiolipin synthesis. Fourth, magnesium-dependent phosphatidate cytidylyltransferase catalyzes the conversion of PA into CDP-diacylglycerol. Fifth, CDP-diacylglycerol--glycerol-3-phosphate 3-phosphatidyltransferase synthesizes phosphatidylglycerophosphate (PGP). Sixth, phosphatidylglycerophosphatase and protein-tyrosine phosphatase dephosphorylates PGP to form phosphatidylglycerol (PG). Last, cardiolipin synthase catalyzes the synthesis of cardiolipin by transferring a phosphatidyl group from a second CDP-diacylglycerol to PG. It requires a divalent metal cation cofactor.

References:
PMID 3027100, PMID 3755721, PMID 3015943, PMID 1721057, PMID 16682971, PMID 16141072